Nucleotide salvage pathway in Escherichia coli UTI89 (UPEC)
Subsystem of AGORA 1.03 Escherichia coli UTI89 (UPEC), a genome-scale metabolic model of Escherichia coli UTI89 (UPEC). It holds 4 reactions and 4 genes.

- Adenine + 5-Phospho-alpha-D-ribose 1-diphosphate → AMP + Diphosphate in the cytosol. Adenine Phosphoribosyltransferase (EC 2.4.2.7, 2.4.2.8), encoded by 364106.8.peg.603.
- Guanine + 5-Phospho-alpha-D-ribose 1-diphosphate → GMP + Diphosphate in the cytosol. Guanine Phosphoribosyltransferase (EC 2.4.2.22, 2.4.2.7, 2.4.2.8), encoded by 364106.8.peg.266 or 364106.8.peg.395.
- Hypoxanthine + 5-Phospho-alpha-D-ribose 1-diphosphate → IMP + Diphosphate in the cytosol. Hypoxanthine Phosphoribosyltransferase (Hypoxanthine) (EC 2.4.2.8), encoded by 364106.8.peg.266.
- 5-Phospho-alpha-D-ribose 1-diphosphate + uracil → Diphosphate + UMP in the cytosol. uracil phosphoribosyltransferase (EC 2.4.2.9), encoded by 364106.8.peg.2819.